One subsystem of 2702.423 (emmamglass/bacterialvaginosis_interactions), a genome-scale metabolic model of Gardnerella vaginalis: 5 reactions and 6 genes.
The model file names no subsystems; reactions are grouped by the subsystem or pathway that their identifiers have in BiGG, VMH, KEGG or MetaCyc, so a group may be only a fragment of its pathway.
Gene identifiers with a prefix, such as gvg:HMPREF0421_20719, appear to be sequence matches in KEGG and can belong to other species.

1. 2-Hydroxybutyrate:NAD+ oxidoreductase, EC 1.1.1.27
   2-Hydroxybutyrate + NAD <-> NADH + H+ + 2-Oxobutyrate  (cytosol)
   Genes: gvg:HMPREF0421_20719 or gvg:HMPREF0421_20527

2. 2-Oxobutanoate formate lyase, EC 2.3.1.-, 2.3.1.54
   CoA + 2-Oxobutyrate <-> Formate + Propionyl-CoA  (cytosol)
   Genes: gvg:HMPREF0421_20633

3. PTAALT-RXN, EC 2.3.1.-, 2.3.1.222, 2.3.1.8
   Propionyl-CoA + Phosphate <-> CoA + Propionyl phosphate  (cytosol)
   Genes: gvg:HMPREF0421_20575

4. ATP:propanoate phosphotransferase, EC 2.7.2.1, 2.7.2.15
   Propionate + ATP <-> ADP + Propionyl phosphate  (cytosol)
   Genes: gvg:HMPREF0421_20574

5. Propane-1,2-diol:NAD+ oxidoreductase, EC 1.1.1.77
   1,2-Propanediol + NAD <-> NADH + H+ + L-Lactaldehyde  (cytosol)
   Genes: gvh:HMPREF9231_0868

Subsystem: Propanoate metabolism